EMBL GEMs Bordetella hinzii F582: Cofactor and Prosthetic Group Biosynthesis
Organism: Bordetella hinzii F582
132 reactions and 126 genes.
The model file names no subsystems; reactions are grouped by the subsystem or pathway that their identifiers have in BiGG, VMH, KEGG or MetaCyc, so a group may be only a fragment of its pathway.

reaction | equation | compartment | EC | gene rule | PMID
ADCS: 4-amino-4-deoxychorismate synthase | Chorismate + L-Glutamine → 4-amino-4-deoxychorismate + L-Glutamate | cytosol | 2.6.1.85 | WP_029581502.1 | -
ADCL: 4-aminobenzoate synthase | 4-amino-4-deoxychorismate → 4-Aminobenzoate + H+ + Pyruvate | cytosol | 4.1.3.38 | mltG or WP_029581502.1 | -
DHPS2: Dihydropteroate synthase | 4-Aminobenzoate + 6-hydroxymethyl-dihydropterin pyrophosphate → Dihydropteroate + Diphosphate | cytosol | 2.5.1.15 | folP | -
DHFS: Dihydrofolate synthase | ATP + Dihydropteroate + L-Glutamate → ADP + 7,8-Dihydrofolate + H+ + Phosphate | cytosol | 6.3.2.17 | WP_029581215.1 | -
DHFR: Dihydrofolate reductase | 7,8-Dihydrofolate + H+ + Nicotinamide adenine dinucleotide phosphate - reduced ⇌ Nicotinamide adenine dinucleotide phosphate + 5,6,7,8-Tetrahydrofolate | cytosol | 1.5.1.3 | WP_029578291.1 | -
DXPS: 1-deoxy-D-xylulose 5-phosphate synthase | Glyceraldehyde 3-phosphate + H+ + Pyruvate → CO2 + 1-deoxy-D-xylulose 5-phosphate | cytosol | 2.2.1.7 | dxs | -
DXPRIi: 1-deoxy-D-xylulose reductoisomerase | 1-deoxy-D-xylulose 5-phosphate + H+ + Nicotinamide adenine dinucleotide phosphate - reduced → 2-C-methyl-D-erythritol 4-phosphate + Nicotinamide adenine dinucleotide phosphate | cytosol | 1.1.1.267 | EL326_RS06080 | -
MEPCT: 2-C-methyl-D-erythritol 4-phosphate cytidylyltransferase | 2-C-methyl-D-erythritol 4-phosphate + CTP + H+ → 4-(cytidine 5'-diphospho)-2-C-methyl-D-erythritol + Diphosphate | cytosol | 2.7.7.60 | WP_029578766.1 | -
CDPMEK: 4-(cytidine 5'-diphospho)-2-C-methyl-D-erythritol kinase | 4-(cytidine 5'-diphospho)-2-C-methyl-D-erythritol + ATP → 2-phospho-4-(cytidine 5'-diphospho)-2-C-methyl-D-erythritol + ADP + H+ | cytosol | 2.7.1.148 | ispE | -
MECDPS: 2-C-methyl-D-erythritol 2,4-cyclodiphosphate synthase | 2-phospho-4-(cytidine 5'-diphospho)-2-C-methyl-D-erythritol → 2-C-methyl-D-erythritol 2,4-cyclodiphosphate + CMP | cytosol | 4.6.1.12 | ispF | -
MECDPDH2: 2C-methyl-D-erythritol 2,4 cyclodiphosphate dehydratase | 2-C-methyl-D-erythritol 2,4-cyclodiphosphate + Nicotinamide adenine dinucleotide - reduced → 1-hydroxy-2-methyl-2-(E)-butenyl 4-diphosphate + H2O + Nicotinamide adenine dinucleotide | cytosol | - | ispG | -
DMPPS: 1-hydroxy-2-methyl-2-(E)-butenyl 4-diphosphate reductase (dmpp) | H+ + 1-hydroxy-2-methyl-2-(E)-butenyl 4-diphosphate + Nicotinamide adenine dinucleotide - reduced → Dimethylallyl diphosphate + H2O + Nicotinamide adenine dinucleotide | cytosol | 1.17.1.2 | rpsA or ispH | -
DMATT: Dimethylallyltranstransferase | Dimethylallyl diphosphate + Isopentenyl diphosphate → Geranyl diphosphate + Diphosphate | cytosol | 2.5.1.1 | EL326_RS07590 | -
GRTT: Geranyltranstransferase | Geranyl diphosphate + Isopentenyl diphosphate → Farnesyl diphosphate + Diphosphate | cytosol | 2.5.1.10 | hpnD or EL326_RS07590 | -
HEMEOS: Heme O synthase | Farnesyl diphosphate + H2O + Protoheme → Heme O + Diphosphate | cytosol | 2.5.1.- | cyoE | -
OCTDPS: Octaprenyl pyrophosphate synthase | Farnesyl diphosphate + 5 Isopentenyl diphosphate → All-trans-Octaprenyl diphosphate + 5 Diphosphate | cytosol | 2.5.1.90 | ispB | -
DHNAOT: 1,4-dihydroxy-2-naphthoate octaprenyltransferase | 1,4-Dihydroxy-2-naphthoate + All-trans-Octaprenyl diphosphate → 2-Demethylmenaquinone 8 + CO2 + H+ + Diphosphate | cytosol | - | - | -
AMMQT8_2: S-adenosylmethione:2-demethylmenaquinone methyltransferase | 2-Demethylmenaquinone 8 + S-Adenosyl-L-methionine → S-Adenosyl-L-homocysteine + H+ + Menaquinone 8 | cytosol | - | WP_029580054.1 or WP_029580975.1 | -
ASPO4: L-aspartate oxidase | L-Aspartate + Menaquinone 8 → H+ + Iminoaspartate + Menaquinol 8 | cytosol | - | - | -
QULNS: Quinolinate synthase | Dihydroxyacetone phosphate + Iminoaspartate → 2 H2O + Phosphate + Quinolinate | cytosol | 2.5.1.72 | - | -
NNDPR: Nicotinate-nucleotide diphosphorylase (carboxylating) | 2 H+ + 5-Phospho-alpha-D-ribose 1-diphosphate + Quinolinate → CO2 + Nicotinate D-ribonucleotide + Diphosphate | cytosol | 2.4.2.19 | WP_029580249.1 | -
HBZOPT: Hydroxybenzoate octaprenyltransferase | 4-Hydroxybenzoate + All-trans-Octaprenyl diphosphate → 3-Octaprenyl-4-hydroxybenzoate + Diphosphate | cytosol | 2.5.1.39 | ubiA | -
OPHBDC: Octaprenyl-hydroxybenzoate decarboxylase | 3-Octaprenyl-4-hydroxybenzoate + H+ → 2-Octaprenylphenol + CO2 | cytosol | 4.1.1.98 | EL326_RS18140 or WP_029579468.1 or (EL326_RS18140 and WP_029579468.1) | -
OPHHX: 2-Octaprenylphenol hydroxylase | 2-Octaprenylphenol + 0.5 O2 → 2-Octaprenyl-6-hydroxyphenol | cytosol | - | ubiB | -
UDCPDPS: Undecaprenyl diphosphate synthase | Farnesyl diphosphate + 8 Isopentenyl diphosphate → 8 Diphosphate + Undecaprenyl diphosphate | cytosol | 2.5.1, 2.5.1.31, 2.5.1. | uppS | -
IPDDI: Isopentenyl-diphosphate D-isomerase | Isopentenyl diphosphate ⇌ Dimethylallyl diphosphate | cytosol | 5.3.3.2 | WP_029577732.1 | -
IPDPS: 1-hydroxy-2-methyl-2-(E)-butenyl 4-diphosphate reductase (ipdp) | H+ + 1-hydroxy-2-methyl-2-(E)-butenyl 4-diphosphate + Nicotinamide adenine dinucleotide - reduced → H2O + Isopentenyl diphosphate + Nicotinamide adenine dinucleotide | cytosol | 1.17.1.2 | rpsA or ispH | -
PDX5PS: Pyridoxine 5'-phosphate synthase | 1-deoxy-D-xylulose 5-phosphate + Nicotinamide adenine dinucleotide + O-Phospho-4-hydroxy-L-threonine → CO2 + H+ + 2 H2O + Nicotinamide adenine dinucleotide - reduced + Pyridoxine 5'-phosphate + Phosphate | cytosol | - | EL326_RS23645 and pdxA | -
PDX5POi: Pyridoxine 5'-phosphate oxidase | O2 + Pyridoxine 5'-phosphate → Hydrogen peroxide + Pyridoxal 5'-phosphate | cytosol | 1.4.3.5 | WP_029581513.1 | -
ALATA_D2: D-alanine transaminase | D-Alanine + Pyridoxal 5'-phosphate → Pyridoxamine 5'-phosphate + Pyruvate | cytosol | - | WP_029578095.1 or WP_029578678.1 or (WP_029578095.1 and WP_029578678.1) | -
PYAM5PO: Pyridoxamine 5'-phosphate oxidase | H2O + O2 + Pyridoxamine 5'-phosphate → Hydrogen peroxide + Ammonium + Pyridoxal 5'-phosphate | cytosol | 1.4.3.5 | WP_029581513.1 | -
ALATA_L2: Alanine transaminase | L-Alanine + Pyridoxal 5'-phosphate → Pyridoxamine 5'-phosphate + Pyruvate | cytosol | - | WP_029578095.1 or WP_029578678.1 or (WP_029578095.1 and WP_029578678.1) | -
THZPSN3: Thiazole phosphate synthesis | ATP + Dehydroglycine + 1-deoxy-D-xylulose 5-phosphate + H+ + IscS with bound sulfur + Nicotinamide adenine dinucleotide phosphate - reduced → 4-Methyl-5-(2-phosphoethyl)-thiazole + AMP + CO2 + 2 H2O + IscS sulfur acceptor protein + Nicotinamide adenine dinucleotide phosphate + Diphosphate | cytosol | - | - | -
TMPPP: Thiamine-phosphate diphosphorylase | 2-Methyl-4-amino-5-hydroxymethylpyrimidine diphosphate + 4-Methyl-5-(2-phosphoethyl)-thiazole + H+ → Diphosphate + Thiamin monophosphate | cytosol | 2.5.1.3 | EL326_RS13915 or WP_029580140.1 | -
TMPK: Thiamine-phosphate kinase | ATP + Thiamin monophosphate → ADP + Thiamine diphosphate | cytosol | 2.7.4.16 | WP_029578370.1 | -
ICYSDS: ISC Cysteine desulfuration | L-Cysteine + IscS sulfur acceptor protein → L-Alanine + IscS with bound sulfur | cytosol | - | WP_029580530.1 | -
I2FE2SR: ISC [2Fe-2S] regeneration | [2Fe-1S] desulfurated iron-sulfur cluster + IscS with bound sulfur + IscU scaffold protein → 4 H+ + IscS sulfur acceptor protein + IscU with bound [2Fe-2S] cluster | cytosol | - | WP_029580530.1 and iscU | -
I2FE2SS2: ISC [2Fe-2S] Synthesis II | Flavin adenine dinucleotide reduced + 2 Fe2+ + 2 IscS with bound sulfur + IscU with bound [2Fe-2S] cluster → Flavin adenine dinucleotide oxidized + 6 H+ + 2 IscS sulfur acceptor protein + IscU with two bound [2Fe-2S] clusters | cytosol | - | WP_029579950.1 and WP_029580530.1 and iscU | -
I4FE4SR: ISC [4Fe-4S] Reduction | Flavin adenine dinucleotide reduced + 2 H+ + IscU with two bound [2Fe-2S] clusters → Flavin adenine dinucleotide oxidized + IscU with bound [4Fe-4S] cluster | cytosol | - | iscU | -
I4FE4ST: ISC [4Fe-4S] Transfer | 4 H+ + IscU with bound [4Fe-4S] cluster → [4Fe-4S] iron-sulfur cluster + IscU scaffold protein | cytosol | - | iscU and iscA | -
LIPOS: Lipoate synthase | [4Fe-4S] iron-sulfur cluster + 2 S-Adenosyl-L-methionine + H+ + Nicotinamide adenine dinucleotide + Octanoate (protein bound) → [2Fe-2S] iron-sulfur cluster + 2 5'-Deoxyadenosine + 2 Fe2+ + Lipoate (protein bound) + 2 L-Methionine + Nicotinamide adenine dinucleotide - reduced | cytosol | - | WP_029579871.1 | -
BTS5: Biotin synthase | [2Fe-2S] iron-sulfur cluster + S-Adenosyl-L-methionine + Dethiobiotin → [2Fe-1S] desulfurated iron-sulfur cluster + Biotin + 5'-Deoxyadenosine + H+ + L-Methionine | cytosol | - | bioB | -
BTS3r: Biotin synthase | Dethiobiotin + 2 Sulfur ⇌ Biotin + Hydrogen sulfide | cytosol | 2.8.1.6 | - | -
5DOAN: 5'-deoxyadenosine nuclosidase | 5'-Deoxyadenosine + H2O → 5'-deoxyribose + Adenine | cytosol | - | WP_048940586.1 | -
FCLT: Ferrochelatase | Fe2+ + Protoporphyrin → 2 H+ + Protoheme | cytosol | 4.99.1.1 | hemH | -
SHCHF: Sirohydrochlorin ferrochelatase | Fe2+ + Sirohydrochlorin → 3 H+ + Siroheme | cytosol | 4.99.1.4 | cysG | -
I2FE2ST: ISC [2Fe-2S] Transfer | 4 H+ + IscU with bound [2Fe-2S] cluster → [2Fe-2S] iron-sulfur cluster + IscU scaffold protein | cytosol | - | iscU and iscA | -
MOADSUx: MoaD sulfuration (nadh, assumed) | IscS with bound sulfur + MoaD Protein with bound AMP + Nicotinamide adenine dinucleotide - reduced → AMP + IscS sulfur acceptor protein + MoaD Protein with thiocarboxylate + Nicotinamide adenine dinucleotide | cytosol | - | WP_029580530.1 and WP_080666552.1 | -
MPTS: Molybdopterin synthase | Cyclic pyranopterin monophosphate + Cu2+ + 2 MoaD Protein with thiocarboxylate → 5 H+ + 2 MoaD Protein with carboxylate + Molybdopterin | cytosol | - | EL326_RS23250 and WP_080666552.1 | -
MPTSS: Molybdopterin synthase sulfurylase | ATP + H+ + MoaD Protein with carboxylate → MoaD Protein with bound AMP + Diphosphate | cytosol | - | WP_029577928.1 or WP_029581508.1 | -
MPTAT: Molybdopterin adenylyltransferase | ATP + H+ + Molybdopterin → Adenylated molybdopterin + Diphosphate | cytosol | 2.7.7.75 | moaB or WP_032959537.1 | -
BMOCOS: Bis-molybdenum cofactor synthase | Molybdenum cofactor + Adenylated molybdopterin → AMP + Bis-molybdenum cofactor + Cu2+ | cytosol | - | WP_029579315.1 | -
BMOGDS1: Bis-molybdopterin guanine dinucleotide synthase (single GDP) | Bis-molybdenum cofactor + GTP + H+ → Bis-molybdopterin mono-guanine dinucleotide + Diphosphate | cytosol | - | mobA | -
BMOGDS2: Bis-molybdopterin guanine dinucleotide synthase | Bis-molybdopterin mono-guanine dinucleotide + GTP + H+ → Bis-molybdopterin guanine dinucleotide + Diphosphate | cytosol | - | mobA | -
MOCOS: Molybdenum cofactor synthase | 2 H+ + Molybdate + Adenylated molybdopterin → AMP + Cu2+ + H2O + Molybdenum cofactor | cytosol | - | WP_029579315.1 | -
GLUCYS: Gamma-glutamylcysteine synthetase | ATP + L-Cysteine + L-Glutamate → ADP + Gamma-L-Glutamyl-L-cysteine + H+ + Phosphate | cytosol | 6.3.2.2 | WP_029577571.1 or WP_029579371.1 | -
GTHS: Glutathione synthetase | ATP + Gamma-L-Glutamyl-L-cysteine + Glycine → ADP + Reduced glutathione + H+ + Phosphate | cytosol | 6.3.2.3 | gshB | -
FALGTHLs: Formaldehyde glutathione ligase (spontaneous) | Formaldehyde + Reduced glutathione ⇌ Hydroxymethylglutathione | cytosol | 4.4.1.22 | none (spontaneous) | -
FALDH2: Formaldehyde dehydrogenase | Hydroxymethylglutathione + Nicotinamide adenine dinucleotide ⇌ S-Formylglutathione + H+ + Nicotinamide adenine dinucleotide - reduced | cytosol | 1.1.1, 1.1.1.284 | EL326_RS15495 | -
SFGTHi: S-Formylglutathione hydralase | S-Formylglutathione + H2O → Formate + Reduced glutathione + H+ | cytosol | 3.1.2.12 | WP_029577739.1 | -
GTHOr: Glutathione oxidoreductase | Oxidized glutathione + H+ + Nicotinamide adenine dinucleotide phosphate - reduced ⇌ 2 Reduced glutathione + Nicotinamide adenine dinucleotide phosphate | cytosol | 1.8.1.7 | gorA | -
GLUTRS: Glutamyl-tRNA synthetase | ATP + L-Glutamate + TRNA (Glu) → AMP + L-Glutamyl-tRNA(Glu) + Diphosphate | cytosol | 6.1.1.24 | WP_029580175.1 | -
GLUTRR: Glutamyl-tRNA reductase | L-Glutamyl-tRNA(Glu) + H+ + Nicotinamide adenine dinucleotide phosphate - reduced → L-Glutamate 1-semialdehyde + Nicotinamide adenine dinucleotide phosphate + TRNA (Glu) | cytosol | 1.2.1.70 | hemA | -
G1SAT: Glutamate-1-semialdehyde aminotransferase | L-Glutamate 1-semialdehyde ⇌ 5-Amino-4-oxopentanoate | cytosol | 5.4.3.8 | WP_029578209.1 or hemL | -
PPBNGS: Porphobilinogen synthase | 2 5-Amino-4-oxopentanoate → H+ + 2 H2O + Porphobilinogen | cytosol | 4.2.1.24 | WP_029579956.1 | -
HMBS: Hydroxymethylbilane synthase | H2O + 4 Porphobilinogen → Hydroxymethylbilane + 4 Ammonium | cytosol | 4.3.1.8 | WP_029580354.1 | -
UPP3S: Uroporphyrinogen-III synthase | Hydroxymethylbilane → H2O + Uroporphyrinogen III | cytosol | 4.2.1.75 | EL326_RS01835 | -
UPP3MT: Uroporphyrinogen methyltransferase | 2 S-Adenosyl-L-methionine + Uroporphyrinogen III → 2 S-Adenosyl-L-homocysteine + Dihydrosirohydrochlorin + H+ | cytosol | 2.1.1.107 | cysG or cobA or WP_032962340.1 | -
SHCHD2: Sirohydrochlorin dehydrogenase (NAD) | Dihydrosirohydrochlorin + Nicotinamide adenine dinucleotide → H+ + Nicotinamide adenine dinucleotide - reduced + Sirohydrochlorin | cytosol | 1.3.1.76 | cysG | -
UPPDC1: Uroporphyrinogen decarboxylase (uroporphyrinogen III) | 4 H+ + Uroporphyrinogen III → 4 CO2 + Coproporphyrinogen III | cytosol | 4.1.1.37 | WP_029577594.1 | -
CPPPGO: Coproporphyrinogen oxidase (O2 required) | Coproporphyrinogen III + 2 H+ + O2 → 2 CO2 + 2 H2O + Protoporphyrinogen IX | cytosol | 1.3.3.3 | hemF | -
PPPGO: Protoporphyrinogen oxidase (aerobic) | 1.5 O2 + Protoporphyrinogen IX → 3 H2O + Protoporphyrin | cytosol | 1.3.3.4 | WP_029577980.1 or EL326_RS08765 | -
CPPPGO2: Oxygen Independent coproporphyrinogen-III oxidase | 2 S-Adenosyl-L-methionine + Coproporphyrinogen III → 2 CO2 + 2 5'-Deoxyadenosine + 2 L-Methionine + Protoporphyrinogen IX | cytosol | 1.3.99.22 | hemN or hemW | -
OHPBAT: O-Phospho-4-hydroxy-L-threonine:2-oxoglutarate aminotransferase | L-Glutamate + 2-Oxo-3-hydroxy-4-phosphobutanoate ⇌ 2-Oxoglutarate + O-Phospho-4-hydroxy-L-threonine | cytosol | 2.6.1.52 | serC | -
AMMQLT8: S-adenosylmethione:2-demthylmenaquinole methyltransferase (menaquinone 8) | 2-Demethylmenaquinol 8 + S-Adenosyl-L-methionine → S-Adenosyl-L-homocysteine + H+ + Menaquinol 8 | cytosol | 2.1.1.163 | WP_029580054.1 | -
AMPMS: 4-amino-2-methyl-5-phosphomethylpyrimidine synthetase | 5-amino-1-(5-phospho-D-ribosyl)imidazole + H2O → 4-Amino-2-methyl-5-phosphomethylpyrimidine + 2 Formate + 4 H+ | cytosol | - | thiC | -
PMPK: Phosphomethylpyrimidine kinase | 4-Amino-2-methyl-5-phosphomethylpyrimidine + ATP → 2-Methyl-4-amino-5-hydroxymethylpyrimidine diphosphate + ADP | cytosol | 2.7.4.7 | WP_029580079.1 or WP_029580140.1 or WP_032957398.1 | -
AMPMS2: 4-amino-2-methyl-5-phosphomethylpyrimidine synthetase | 5-amino-1-(5-phospho-D-ribosyl)imidazole + H2O + Nicotinamide adenine dinucleotide → 4-Amino-2-methyl-5-phosphomethylpyrimidine + 2 Formate + 3 H+ + Nicotinamide adenine dinucleotide - reduced | cytosol | - | thiC | -
ASP1DC: Aspartate 1-decarboxylase | L-Aspartate + H+ → Beta-Alanine + CO2 | cytosol | 4.1.1.15 | panD or EL326_RS04310 | -
PANTS: Pantothenate synthase | Beta-Alanine + ATP + (R)-Pantoate → AMP + H+ + (R)-Pantothenate + Diphosphate | cytosol | 6.3.2.1 | panC | -
PNTK: Pantothenate kinase | ATP + (R)-Pantothenate → D-4'-Phosphopantothenate + ADP + H+ | cytosol | 2.7.1.33 | EL326_RS17110 | -
PPNCL2: Phosphopantothenate-cysteine ligase | D-4'-Phosphopantothenate + CTP + L-Cysteine → N-((R)-4-Phosphopantothenoyl)-L-cysteine + CMP + H+ + Diphosphate | cytosol | 6.3.2.5 | coaBC | -
PPCDC: Phosphopantothenoylcysteine decarboxylase | N-((R)-4-Phosphopantothenoyl)-L-cysteine + H+ → CO2 + Pantetheine 4'-phosphate | cytosol | 4.1.1.36 | coaBC | -
PTPATi: Pantetheine-phosphate adenylyltransferase | ATP + H+ + Pantetheine 4'-phosphate → Dephospho-CoA + Diphosphate | cytosol | 2.7.7.3 | coaD | -
DPCOAK: Dephospho-CoA kinase | ATP + Dephospho-CoA → ADP + Coenzyme A + H+ | cytosol | 2.7.1.24 | WP_029580109.1 | -
BTS2: Biotin synthase (ala-L producing) | L-Cysteine + Dethiobiotin → L-Alanine + Biotin + 2 H+ | cytosol | - | bioB | -
BTS4: Biotin synthase | S-Adenosyl-L-methionine + Dethiobiotin + Sulfur → Biotin + 5'-Deoxyadenosine + H+ + L-Methionine | cytosol | 2.8.1.6 | bioB | -
CHRPL: Chorismate pyruvate lyase | Chorismate → 4-Hydroxybenzoate + Pyruvate | cytosol | 4.1.3.40 | EL326_RS06550 | -
CPMPS: Cyclic pyranopterin monophosphate synthase | GTP + H2O → Cyclic pyranopterin monophosphate + Diphosphate | cytosol | 4.1.99.18 | moaA and moaC | -
DB4PS: 3,4-Dihydroxy-2-butanone-4-phosphate synthase | D-Ribulose 5-phosphate → 3,4-dihydroxy-2-butanone 4-phosphate + Formate + H+ | cytosol | 4.1.99.12 | WP_029577845.1 or WP_029578367.1 | -
RBFSa: Riboflavin synthase | 4-(1-D-Ribitylamino)-5-aminouracil + 3,4-dihydroxy-2-butanone 4-phosphate → 6,7-Dimethyl-8-(1-D-ribityl)lumazine + 2 H2O + Phosphate | cytosol | 2.5.1.78 | WP_029578368.1 | -
RBFSb: Riboflavin synthase | 2 6,7-Dimethyl-8-(1-D-ribityl)lumazine → 4-(1-D-Ribitylamino)-5-aminouracil + Riboflavin | cytosol | 2.5.1.9 | EL326_RS13435 | -
RBFK: Riboflavin kinase | ATP + Riboflavin → ADP + FMN + H+ | cytosol | 2.7.1.26 | EL326_RS10055 or EL326_RS02325 | -
FMNAT: FMN adenylyltransferase | ATP + FMN + H+ → Flavin adenine dinucleotide oxidized + Diphosphate | cytosol | 2.7.7.2 | EL326_RS02325 | -
FMNRx: FMN reductase | FMN + H+ + Nicotinamide adenine dinucleotide - reduced → Reduced FMN + Nicotinamide adenine dinucleotide | cytosol | 1.5.1.42 | EL326_RS22635 or EL326_RS22870 or ssuE | -
FMNRx2: FMN reductase | FMN + H+ + Nicotinamide adenine dinucleotide phosphate - reduced → Reduced FMN + Nicotinamide adenine dinucleotide phosphate | cytosol | 1.5.1.39 | EL326_RS22635 or ssuE | -
E4PD: Erythrose 4-phosphate dehydrogenase | D-Erythrose 4-phosphate + H2O + Nicotinamide adenine dinucleotide ⇌ 4-Phospho-D-erythronate + 2 H+ + Nicotinamide adenine dinucleotide - reduced | cytosol | 1.2.1.72 | - | -
PERD: Erythronate 4-phosphate (4per) dehydrogenase | 4-Phospho-D-erythronate + Nicotinamide adenine dinucleotide ⇌ H+ + Nicotinamide adenine dinucleotide - reduced + 2-Oxo-3-hydroxy-4-phosphobutanoate | cytosol | 1.1.1.290 | EL326_RS14815 | -
GDPDPK: GDP diphosphokinase | ATP + GDP → AMP + H+ + Guanosine 3',5'-bis(diphosphate) | cytosol | 2.7.6.5 | EL326_RS09150 or EL326_RS03825 | -
PPGPPDP: Guanosine-3',5'-bis(diphosphate) 3'-diphosphatase | H2O + Guanosine 3',5'-bis(diphosphate) → GDP + Diphosphate | cytosol | 3.1.7.2 | EL326_RS03825 | -
GTHRDHpp: Glutathione hydralase (periplasmic) | Reduced glutathione + H2O → Cys-Gly + L-Glutamate | periplasm | 3.4.19, 3.4.19.13 | WP_029579371.1 | -
GTPCI: GTP cyclohydrolase I | GTP + H2O → 2-Amino-4-hydroxy-6-(erythro-1,2,3-trihydroxypropyl)dihydropteridine triphosphate + Formate + H+ | cytosol | 3.5.4.16 | folE2 | -
DNTPPA: Dihydroneopterin triphosphate pyrophosphatase | 2-Amino-4-hydroxy-6-(erythro-1,2,3-trihydroxypropyl)dihydropteridine triphosphate + H2O → Dihydroneopterin monophosphate + H+ + Diphosphate | cytosol | 3.6.1.67 | recQ or WP_029579517.1 or EL326_RS13915 or EL326_RS12925 or WP_029581459.1 | -
DNMPPA: Dihydroneopterin monophosphate dephosphorylase | Dihydroneopterin monophosphate + H2O → Dihydroneopterin + Phosphate | cytosol | 3.6.1.- | recQ or WP_029579517.1 or EL326_RS12925 or WP_029581459.1 | -
DHNPA2r: Dihydroneopterin aldolase reversible | Dihydroneopterin ⇌ 6-hydroxymethyl dihydropterin + Glycolaldehyde | cytosol | 4.1.2.25 | folB | -
HPPK2: 6-hydroxymethyl-dihydropterin pyrophosphokinase | 6-hydroxymethyl dihydropterin + ATP → 6-hydroxymethyl-dihydropterin pyrophosphate + AMP + H+ | cytosol | 2.7.6.3 | WP_029581533.1 | -
GTPCII2: GTP cyclohydrolase II (25drapp) | GTP + 3 H2O → 2,5-Diamino-6-(ribosylamino)-4-(3H)-pyrimidinone 5'-phosphate + Formate + 2 H+ + Diphosphate | cytosol | 3.5.4.25 | WP_029578367.1 | -
DHPPDA2: Diaminohydroxyphosphoribosylaminopryrimidine deaminase (25drapp) | 2,5-Diamino-6-(ribosylamino)-4-(3H)-pyrimidinone 5'-phosphate + H+ + H2O → 5-Amino-6-(5'-phosphoribosylamino)uracil + Ammonium | cytosol | 3.5.4.26 | ribD | -
APRAUR: 5-amino-6-(5-phosphoribosylamino)uracil reductase | 5-Amino-6-(5'-phosphoribosylamino)uracil + H+ + Nicotinamide adenine dinucleotide phosphate - reduced → 5-Amino-6-(5'-phosphoribitylamino)uracil + Nicotinamide adenine dinucleotide phosphate | cytosol | 1.1.1.193 | ribD | -
PMDPHT: Pyrimidine phosphatase | 5-Amino-6-(5'-phosphoribitylamino)uracil + H2O → 4-(1-D-Ribitylamino)-5-aminouracil + Phosphate | cytosol | 3.1.3.- | - | -
GTPDPK: GTP diphosphokinase | ATP + GTP → AMP + Guanosine 3'-diphosphate 5'-triphosphate + H+ | cytosol | 2.7.6.5 | EL326_RS09150 | -
GDPTPDP: Guanosine 3'-diphosphate 5'-triphosphate 3'-diphosphatase | Guanosine 3'-diphosphate 5'-triphosphate + H2O → GTP + Diphosphate | cytosol | 3.1.7.2 | EL326_RS03825 | -
GTPDPDP: Guanosine-5'-triphosphate,3'-diphosphate diphosphatase | Guanosine 3'-diphosphate 5'-triphosphate + H2O → H+ + Phosphate + Guanosine 3',5'-bis(diphosphate) | cytosol | 3.6.1.40 | ppx | -
HMPK1: Hydroxymethylpyrimidine kinase (ATP) | 4-Amino-5-hydroxymethyl-2-methylpyrimidine + ATP → 4-Amino-2-methyl-5-phosphomethylpyrimidine + ADP + H+ | cytosol | 2.7.1.49 | WP_029578114.1 or WP_029580079.1 or WP_029580140.1 or WP_032957398.1 | -
LIPATPT: Lipoate-ATP adenylate transferase | ATP + Lipoate → Lipoyl-AMP + Diphosphate | cytosol | 2.7.7.63 | EL326_RS05855 | -
LIPAMPL: Lipoyl-adenylate protein ligase | Lipoyl-AMP → AMP + Lipoate (protein bound) | cytosol | - | EL326_RS05855 | -
LIPOCT: Lipoyl(octanoyl) transferase | H+ + Octanoyl-ACP (n-C8:0ACP) → Acyl carrier protein + Octanoate (protein bound) | cytosol | - | WP_029579872.1 | -
MOHMT: 3-methyl-2-oxobutanoate hydroxymethyltransferase | 3-Methyl-2-oxobutanoate + H2O + 5,10-Methylenetetrahydrofolate → 2-Dehydropantoate + 5,6,7,8-Tetrahydrofolate | cytosol | 2.1.2.11 | panB | -
DPR: 2-dehydropantoate 2-reductase | 2-Dehydropantoate + H+ + Nicotinamide adenine dinucleotide phosphate - reduced → Nicotinamide adenine dinucleotide phosphate + (R)-Pantoate | cytosol | 1.1.1.169 | panE or WP_029579759.1 or WP_029581030.1 | -
NADDP: NAD diphosphatase | H2O + Nicotinamide adenine dinucleotide → AMP + 2 H+ + NMN | cytosol | 3.6.1.9 | WP_029578756.1 or nudC | -
NMNAT: Nicotinamide-nucleotide adenylyltransferase | ATP + H+ + NMN → Nicotinamide adenine dinucleotide + Diphosphate | cytosol | 2.7.7.18 | - | -
NADK: NAD kinase | ATP + Nicotinamide adenine dinucleotide → ADP + H+ + Nicotinamide adenine dinucleotide phosphate | cytosol | 2.7.1.23 | EL326_RS21585 | -
NADS1: NAD synthase (nh3) | ATP + Deamino-NAD+ + Ammonium → AMP + H+ + Nicotinamide adenine dinucleotide + Diphosphate | cytosol | 6.3.1.5 | WP_029579512.1 | -
NNAM: Nicotinamidase | H2O + Nicotinamide → Nicotinate + Ammonium | cytosol | 3.5.1.19 | ycaC or EL326_RS07375 or EL326_RS13445 or WP_032959514.1 | -
NAMNPP: Nicotinic acid mononucleotide pyrophosphorylase | ATP + H2O + Nicotinate + 5-Phospho-alpha-D-ribose 1-diphosphate → ADP + Nicotinate D-ribonucleotide + Phosphate + Diphosphate | cytosol | 6.3.4.21 | pncB | -
NPHS: Naphthoate synthase | O-Succinylbenzoyl-CoA → Coenzyme A + 1,4-Dihydroxy-2-naphthoate | cytosol | 4.1.3.36 | EL326_RS05465 | -
OCTNLL: Octanoate non-lipoylated apo domain ligase | ATP + H+ + Octanoate (n-C8:0) → AMP + Octanoate (protein bound) + Diphosphate | cytosol | - | EL326_RS05855 | -
PYDAMK: Pyridoxamine kinase | ATP + Pyridoxamine → ADP + H+ + Pyridoxamine 5'-phosphate | cytosol | 2.7.1.35 | WP_029578114.1 | -
PYDXK: Pyridoxal kinase | ATP + Pyridoxal → ADP + H+ + Pyridoxal 5'-phosphate | cytosol | 2.7.1.35 | WP_029578114.1 | -
PYDXNK: Pyridoxine kinase | ATP + Pyridoxine → ADP + H+ + Pyridoxine 5'-phosphate | cytosol | 2.7.1.35 | WP_029578114.1 | -
RNMK: Ribosylnicotinamide kinase | ATP + N Ribosylnicotinamide C11H15N2O5 → ADP + H+ + NMN | cytosol | 2.7.1.22 | WP_029578193.1 | -
TYRL: Tyrosine lyase | S-Adenosyl-L-methionine + Nicotinamide adenine dinucleotide phosphate - reduced + L-Tyrosine → P-Cresol + 5'-Deoxyadenosine + Dehydroglycine + H+ + L-Methionine + Nicotinamide adenine dinucleotide phosphate | cytosol | 4.1.99.19 | EL326_RS14095 | -